KBase model GCF_000412695.1: Synthesis and degradation of ketone bodies
Organism: Metapseudomonas resinovorans NBRC 106553
3 reactions and 4 genes.
The model file names no subsystems; reactions are grouped by the subsystem or pathway that their identifiers have in BiGG, VMH, KEGG or MetaCyc, so a group may be only a fragment of its pathway.

reaction | equation | compartment | EC | gene rule | PMID
rxn00992_c0: (R)-3-Hydroxybutanoate:NAD+ oxidoreductase | NAD + (R)-3-Hydroxybutanoate <-> NADH + H+ + Acetoacetate | cytosol | 1.1.1.30 | PCA10_RS17510 | -
rxn00290_c0: succinyl-CoA:acetoacetate CoA-transferase | Succinyl-CoA + Acetoacetate <-> Succinate + Acetoacetyl-CoA | cytosol | 2.8.3.5 | PCA10_RS17250 or PCA10_RS17255 | -
rxn00991_c0: (S)-3-hydroxy-3-methylglutaryl-CoA acetoacetate-lyase (acetyl-CoA-forming) | HMG-CoA <-> Acetyl-CoA + Acetoacetate | cytosol | 4.1.3.4 | PCA10_RS17235 | -

Genes: PCA10_RS17250, PCA10_RS17255, PCA10_RS17510, PCA10_RS17235